Nucleotide Metabolism in an organism or community that the file does not name
Subsystem of bin_41 (hariszaf/microbetag), a genome-scale metabolic model of an organism or community that the file does not name. It holds 35 reactions and 9 genes.
The model file names no subsystems; reactions are grouped by the subsystem or pathway that their identifiers have in BiGG, VMH, KEGG or MetaCyc, so a group may be only a fragment of its pathway.

1. Adenylate kinase (Inorganic triphosphate), EC 2.7.4.3
   AMP + Inorganic triphosphate ⇌ ADP + Diphosphate  (cytosol)
   Genes: bin_41_peg_6729 or bin_41_peg_7889
   MetaNetX MNXR95451

2. Adenylate kinase (Inorganic triphosphate)
   AMP + Inorganic triphosphate ⇌ ADP + Diphosphate  (cytosol)
   Genes: bin_41_peg_7889

3. DTTP cytidine 5'-phosphotransferase
   Cytidine + DTTP ⇌ CMP + DTDP + H+  (cytosol)
   Genes: bin_41_peg_4617

4. CTP synthase  NH3, EC 6.3.4.2
   ATP + Ammonium + UTP → ADP + CTP + 2 H+ + Phosphate  (cytosol)
   Genes: bin_41_peg_2158
   Rhea 16597, 16598; KEGG R00571; MetaNetX MNXR96944

5. Cytidine kinase (ATP)
   ATP + Cytidine → ADP + CMP + H+  (cytosol)
   Genes: bin_41_peg_4617

6. Cytidine kinase (GTP)
   Cytidine + GTP → CMP + GDP + H+  (cytosol)
   Genes: bin_41_peg_4617

7. Cytidylate kinase (dCMP,dGTP)
   Cytidine + DGTP ⇌ CMP + DGDP + H+  (cytosol)
   Genes: bin_41_peg_4617

8. DATP cytidine 5'-phosphotransferase
   Cytidine + DATP → CMP + DADP + H+  (cytosol)
   Genes: bin_41_peg_4617

9. Deoxyadenosine kinase
   ATP + Deoxyadenosine → ADP + DAMP + H+  (cytosol)
   Genes: bin_41_peg_4284

10. DATP uridine 5'-phosphotransferase
   DATP + Uridine → DADP + UMP + H+  (cytosol)
   Genes: bin_41_peg_4617

11. DCTP cytidine 5'-phosphotransferase
   Cytidine + DCTP → CMP + DCDP + H+  (cytosol)
   Genes: bin_41_peg_4617

12. ATP deoxyguanosine 5'-phosphotransferase
   ATP + Deoxyguanosine → ADP + DGMP + H+  (cytosol)
   Genes: bin_41_peg_4284

13. DGTP uridine 5'-phosphotransferase
   DGTP + Uridine → DGDP + UMP + H+  (cytosol)
   Genes: bin_41_peg_4617

14. DTTP uridine 5'-phosphotransferase
   DTTP + Uridine → DTDP + UMP + H+  (cytosol)
   Genes: bin_41_peg_4617

15. DUTP cytidine 5'-phosphotransferase
   Cytidine + DUTP → CMP + DUDP + H+  (cytosol)
   Genes: bin_41_peg_4617

16. DUTP uridine 5'-phosphotransferase
   DUTP + Uridine → DUDP + UMP + H+  (cytosol)
   Genes: bin_41_peg_4617

17. Glutamyl-tRNA synthetase
   ATP + L-Glutamate + TRNA (Glu) → AMP + L-Glutamyl-tRNA(Glu) + Diphosphate  (cytosol)
   Genes: bin_41_peg_3055

18. Nucleoside triphosphate pyrophosphorylase (ditp)
   DITP(4-) + H2O → DIMP C10H12N4O7P + Diphosphate + H+  (cytosol)
   Genes: bin_41_peg_2356

19. Nucleoside triphosphate pyrophosphorylase (xtp)
   H2O + XTP → Diphosphate + Xanthosine 5'-phosphate + H+  (cytosol)
   Genes: bin_41_peg_2356

20. Nucleoside triphosphate pyrophosphorylase (dgtp)
   DGTP + H2O → DGMP + Diphosphate + H+  (cytosol)
   Genes: bin_41_peg_2356

21. Nucleoside triphosphate pyrophosphorylase (gtp)
   GTP + H2O → GMP + Diphosphate + H+  (cytosol)
   Genes: bin_41_peg_2356

22. Nucleoside triphosphate pyrophosphorylase (utp)
   H2O + UTP → Diphosphate + UMP + H+  (cytosol)
   Genes: bin_41_peg_2356

23. Nucleoside triphosphate pyrophosphorylase (itp)
   H2O + ITP → IMP + Diphosphate + H+  (cytosol)
   Genes: bin_41_peg_2356

24. Pyrimidine-nucleoside phosphorylase (cytosine)
   Cytidine + Phosphate ⇌ Cytosine + Alpha-D-Ribose 1-phosphate  (cytosol)
   Genes: bin_41_peg_7584

25. Pyrimidine-nucleoside phosphorylase (uracil)
   Phosphate + Uridine → Alpha-D-Ribose 1-phosphate + Uracil  (cytosol)
   Genes: bin_41_peg_7584

26. Deoxyuridine phosphorylase
   Deoxyuridine + Phosphate ⇌ 2-Deoxy-D-ribose 1-phosphate + Uracil  (cytosol)
   Genes: bin_41_peg_7584

27. Thymidine kinase (ATP:thymidine)
   ATP + Thymidine → ADP + DTMP + H+  (cytosol)
   Genes: bin_41_peg_4124

28. UTP cytidine 5'-phosphotransferase
   Cytidine + UTP → CMP + UDP + H+  (cytosol)
   Genes: bin_41_peg_4617

29. DCTP uridine 5'-phosphotransferase
   DCTP + Uridine → DCDP + UMP + H+  (cytosol)
   Genes: bin_41_peg_4617

30. UTP uridine 5'-phosphotransferase
   Uridine + UTP → UDP + UMP + H+  (cytosol)
   Genes: bin_41_peg_4617

31. Uridine kinase (ATP:Uridine)
   ATP + Uridine → ADP + UMP + H+  (cytosol)
   Genes: bin_41_peg_4617

32. Uridine kinase (GTP:Uridine)
   GTP + Uridine → GDP + UMP + H+  (cytosol)
   Genes: bin_41_peg_4617

33. Uridine kinase (ITP:Uridine)
   ITP + Uridine → IDP + UMP + H+  (cytosol)
   Genes: bin_41_peg_4617

34. Deoxyuridine kinase (ATP:Deoxyuridine)
   ATP + Deoxyuridine → ADP + DUMP + H+  (cytosol)
   Genes: bin_41_peg_4124

35. 5'-nucleotidase (dUMP)
   DUMP + H2O → Deoxyuridine + Phosphate  (cytosol)
   Genes: bin_41_peg_4124

Genes: bin_41_peg_6729, bin_41_peg_7889, bin_41_peg_4617, bin_41_peg_2158, bin_41_peg_4284, bin_41_peg_4124, bin_41_peg_7584, bin_41_peg_3055, bin_41_peg_2356